# Cardiolipin Biosynthesis CL(20:2(11Z,14Z)/14:0/14:0/22:6(4Z,7Z,10Z,13Z,16Z,19Z)) (SMP0307167)

Organism: Mus musculus
Category: Metabolite Pathway / Metabolic

## Reactions among these elements
1. Dihydroxyacetone phosphate + NADH => Glycerol 3-phosphate + NAD; catalysed by Glycerol-3-phosphate dehydrogenase [NAD(+)], cytoplasmic (Gpd1)
2. Eicosadienoyl-CoA + Glycerol 3-phosphate => Coenzyme A + LysoPA(20:2(11Z,14Z)/0:0); catalysed by Glycerol-3-phosphate acyltransferase (Gpam)

## Proteins
Glycerol-3-phosphate dehydrogenase [NAD(+)], cytoplasmic (Gpd1, P13707); Glycerol-3-phosphate dehydrogenase [NAD(+)], cytoplasmic (Gpd1, Q5DTS5); 1-Acyl-sn-glycerol-3-phosphate acyltransferase epsilon (Agpat5, Q9D1E8); 1-acyl-sn-glycerol-3-phosphate acyltransferase epsilon (Agpat5, Q8CGN6); Phosphatidate cytidylyltransferase 2 (Cds2, Q99L43); Phosphatidate cytidylyltransferase 2 (Cds2, Q6NSU1); CDP-diacylglycerol--glycerol-3-phosphate 3-phosphatidyltransferase, mitochondrial (Pgs1, Q8BHF7); CDP-diacylglycerol--glycerol-3-phosphate 3-phosphatidyltransferase, mitochondrial (Pgs1, Q8R4R7); Phosphatidylglycerophosphatase and protein-tyrosine phosphatase 1 (Ptpmt1, Q66GT5); Phosphatidylglycerophosphatase and protein-tyrosine phosphatase 1 (Ptpmt1, Q9D622); Glycerol-3-phosphate acyltransferase; Cardiolipin synthase

## Genes in the diagram
Gpam, Crls1

## Metabolites
Coenzyme A; Cytidine monophosphate; Cytidine triphosphate; Dihydroxyacetone phosphate; Eicosadienoyl-CoA; Glycerol 3-phosphate; Hydrogen Ion; LysoPA(20:2(11Z,14Z)/0:0); NAD; NADH; PA(20:2(11Z,14Z)/14:0); PG(16:0/16:0); Phosphate; Pyrophosphate; Tetradecanoyl-CoA ; Water

## Description
Cardiolipin (CL) is an important component of the inner mitochondrial membrane where it constitutes about 20% of the total lipid composition. It is essential for the optimal function of numerous enzymes that are involved in mitochondrial energy metabolism (Wikipedia). Cardiolipin biosynthesis occurs mainly in the mitochondria, but there also exists an alternative synthesis route for CDP-diacylglycerol that takes place in the endoplasmic reticulum. This second route may supplement this pathway. All membrane-localized enzymes are coloured dark green in the image. First, dihydroxyacetone phosphate (or glycerone phosphate) from glycolysis is used by the cytosolic enzyme glycerol-3-phosphate dehydrogenase [NAD(+)] to synthesize sn-glycerol 3-phosphate. Second, the mitochondrial outer membrane enzyme glycerol-3-phosphate acyltransferase esterifies an acyl-group to the sn-1 position of sn-glycerol 3-phosphate to form 1-acyl-sn-glycerol 3-phosphate (lysophosphatidic acid or LPA). Third, the enzyme 1-acyl-sn-glycerol-3-phosphate acyltransferase converts LPA into phosphatidic acid (PA or 1,2-diacyl-sn-glycerol 3-phosphate) by esterifying an acyl-group to the sn-2 position of the glycerol backbone. PA is then transferred to the inner mitochondrial membrane to continue cardiolipin synthesis. Fourth, magnesium-dependent phosphatidate cytidylyltransferase catalyzes the conversion of PA into CDP-diacylglycerol. Fifth, CDP-diacylglycerol--glycerol-3-phosphate 3-phosphatidyltransferase synthesizes phosphatidylglycerophosphate (PGP). Sixth, phosphatidylglycerophosphatase and protein-tyrosine phosphatase dephosphorylates PGP to form phosphatidylglycerol (PG). Last, cardiolipin synthase catalyzes the synthesis of cardiolipin by transferring a phosphatidyl group from a second CDP-diacylglycerol to PG. It requires a divalent metal cation cofactor.

## References
PMID 3027100, PMID 3755721, PMID 3015943, PMID 1721057, PMID 16682971, PMID 16141072